One subsystem of Generic genome-scale metabolic model of Homo sapiens (QuantitativeBiology/ai-hackathon-humangem), a genome-scale metabolic model of Homo sapiens: 103 reactions and 108 genes.

1. Phosphatidate Cytidylyltransferase, EC 2.7.7.41
   CTP + H+ + phosphatidate-LD-PI pool → CDP-diacylglycerol-LD-PI pool + PPi  (mitochondria)
   Genes: CDS2 or CDS1

2. Diacylglycerol Phosphate Kinase (Homo Sapiens), EC 2.7.1.107
   1,2-diacylglycerol-LD-TAG pool + ATP ⇌ ADP + H+ + phosphatidate-LD-TAG pool  (nucleus)
   Genes: DGKZ or DGKI

3. ATP:glycerol 3-phosphotransferase, EC 2.7.1.30
   ATP + glycerol → ADP + H+ + sn-glycerol-3-phosphate  (mitochondria)
   Genes: GK5 or GK2 or GK or GK3
   Evidence: PMID 6316940

4. acyl-CoA:sn-glycerol-3-phosphate 1-O-acyltransferase, EC 2.3.1.15
   sn-glycerol-3-phosphate + acyl-CoA pool → CoA + 1-acylglycerol-3P pool  (mitochondria)
   Genes: GPAM or GPAT3 or GPAT4 or GPAT2
   Evidence: PMID 12573444, 17170135, 17389595

5. acyl-CoA:1-acyl-sn-glycerol-3-phosphate 2-O-acyltransferase, EC 2.3.1.51
   1-acylglycerol-3P pool + acyl-CoA pool → CoA + phosphatidate-CL pool  (mitochondria)
   Genes: ABHD5 or AGPAT4 or MBOAT2 or AGPAT5 or AGPAT3 or AGPAT2 or MBOAT1 or LCLAT1 or AGPAT1
   Evidence: PMID 16620771

6. phosphatidate cytidylyltransferase (CTP), EC 2.7.7.41
   CTP + H+ + phosphatidate-CL pool → CDP-diacylglycerol-CL pool + PPi  (mitochondria)
   Genes: CDS2 or CDS1
   Evidence: PMID 1330695, 9115637

7. phosphatidylglycerophosphate synthase (CDP-diacylglycerol-CL pool), EC 2.7.8.5
   CDP-diacylglycerol-CL pool + sn-glycerol-3-phosphate → CMP + H+ + PGP-CL pool  (mitochondria)
   Genes: PGS1
   Evidence: PMID 10799718, 12531542, 566612

8. phosphatidylglycerophosphatase (PGP-CL pool), EC 3.1.3.27
   H2O + PGP-CL pool → PG-CL pool + Pi  (mitochondria)
   Evidence: PMID 10799718, 12531542, 566612

9. CDP-diacylglycerol:phosphatidylglycerol 3-phosphatidyltransferase, EC 2.7.8.-
   CDP-diacylglycerol-CL pool + PG-CL pool → CL pool + CMP + H+  (mitochondria)
   Genes: CRLS1
   Evidence: PMID 10799718, 12531542, 1550861, 566612, 7833797

10. sn-Glycerol-3-phosphate:NAD+ 2-oxidoreductase, EC 1.1.1.8
   DHAP + H+ + NADH → NAD+ + sn-glycerol-3-phosphate  (peroxisome)
   Genes: GPD1L or GPD1
   Evidence: PMID 17045662, 7772607

11. CDPglycerol phosphoglycerohydrolase, EC 3.6.1.16
   CDP-glycerol + H2O ⇌ CMP + 2 H+ + sn-glycerol-3-phosphate  (cytosol)
   Genes: ADPRM

12. sn-glycerol-3-phosphate:ubiquinone oxidoreductase, EC 1.1.5.3
   sn-glycerol-3-phosphate [cytosol] + ubiquinone [mitochondria] → DHAP [cytosol] + ubiquinol [mitochondria]
   Genes: GPD2
   Evidence: PMID 11955283, 2115809, 2923620, 3338458, 340460, 8401296, 8549872, 8579375, 9171333, 9244403, 9559543

13. Alkaline Phosphatase, EC 3.1.3.1
   DHAP + H2O → glycerone + Pi  (cytosol)
   Genes: ALPL or ALPP or ALPG or ALPI
   Evidence: PMID 3042787

14. sn-Glycerol-3-phosphate:NAD+ 2-oxidoreductase, EC 1.1.1.8
   DHAP + H+ + NADH → NAD+ + sn-glycerol-3-phosphate  (cytosol)
   Genes: GPD1L or GPD1
   Evidence: PMID 16460752, 17045662, 7772607

15. Phosphatidyl-CMP: Glycerophosphate Phosphatidyltransferase, EC 2.7.8.11
   CDP-diacylglycerol-CL pool + sn-glycerol-3-phosphate → CMP + H+ + PGP-CL pool  (cytosol)
   Evidence: PMID 10799718

16. Phosphatidylglycerol Phosphate Phosphatase (Homo Sapiens), EC 3.1.3.27
   H2O + PGP-CL pool → PG-CL pool + Pi  (cytosol)
   Genes: PTPMT1
   Evidence: PMID 10799718

17. Cardiolipin Synthase (Homo Sapiens), EC 2.3.1.21
   CDP-diacylglycerol-CL pool + PG-CL pool → CL pool + CMP + H+  (cytosol)
   Evidence: PMID 10799718

18. acyl-CoA:1-acyl-sn-glycerol-3-phosphate 2-O-acyltransferase, EC 2.3.1.51
   1-acylglycerol-3P pool + acyl-CoA pool → CoA + phosphatidate-LD-PC pool  (cytosol)
   Genes: ABHD5 or AGPAT4 or MBOAT2 or AGPAT5 or AGPAT3 or AGPAT2 or MBOAT1 or LCLAT1 or AGPAT1
   Evidence: PMID 16620771

19. 1,2-diacyl-sn-glycerol 3-phosphate phosphohydrolase, EC 3.1.3.4
   H2O + phosphatidate-LD-PC pool → 1,2-diacylglycerol-LD-PC pool + Pi  (cytosol)
   Genes: PLPP1 or LPIN2 or PLPPR2 or PLPPR4 or PLPPR3 or LPIN3 or LPIN1 or PLPP2 or PLPP5 or PLPP3 or PLPP4
   Evidence: PMID 8403799, 9370313

20. diacylglycerol cholinephosphotransferase (1,2-diacylglycerol-LD-PC pool), EC 2.7.8.2
   1,2-diacylglycerol-LD-PC pool + CDP-choline → CMP + H+ + PC-LD pool  (cytosol)
   Genes: CHPT1 or CEPT1
   Evidence: PMID 3029085, 6295501

21. phosphatidylserine synthase (PC-LD pool), EC 2.7.8.29
   PC-LD pool + serine → choline + PS-LD pool  (cytosol)
   Genes: PTDSS1
   Evidence: PMID 10718344, 10600531

22. ATP:choline phosphotransferase, EC 2.7.1.32
   ATP + choline → ADP + H+ + phosphocholine  (cytosol)
   Genes: CHKB or CHKA
   Evidence: PMID 11964179, 1618328, 199433, 9370318

23. CTP:choline-phosphate cytidylyltransferase, EC 2.7.7.15
   CTP + H+ + phosphocholine → CDP-choline + PPi  (cytosol)
   Genes: PCYT1B or PCYT1A
   Evidence: PMID 10480912, 2557076, 8385107, 9593753

24. diacylglycerol cholinephosphotransferase (1,2-diacylglycerol-bile-PC pool), EC 2.7.8.2
   1,2-diacylglycerol-bile-PC pool + CDP-choline → bile-PC pool + CMP + H+  (cytosol)
   Genes: CHPT1 or CEPT1
   Evidence: PMID 3029085, 6295501

25. Phosphocholine phosphohydrolase, EC 3.1.3.75
   H2O + phosphocholine → choline + Pi  (cytosol)
   Genes: PHOSPHO1

26. Acetyl-CoA:choline O-acetyltransferase, EC 2.3.1.6
   acetyl-CoA + choline → acetylcholine + CoA  (cytosol)
   Genes: CHAT

27. Acetylcholine aectylhydrolase, EC 3.1.1.7, 3.1.1.8
   acetylcholine + H2O → acetate + choline + H+  (cytosol)
   Genes: ACHE or BCHE

28. Phsophatidyl-L-serine carboxy-lyase, EC 4.1.1.65
   H+ + PS-LD pool → CO2 + PE-LD pool  (cytosol)
   Genes: PISD

29. L-1-phosphatidylethanolamine:L-serine phosphatidyltransferase, EC 2.7.8.29
   PE-LD pool + serine → ethanolamine + PS-LD pool  (cytosol)
   Genes: PTDSS2
   Evidence: PMID 15052332

30. ethanolamine ammonia-lyase (acetaldehyde-forming), EC 4.3.1.7
   ethanolamine → acetaldehyde + H+ + NH3  (cytosol)

31. ATP:ethanolamine O-phosphotransferase, EC 2.7.1.82
   ATP + ethanolamine → ADP + ethanolamine-phosphate + H+  (cytosol)
   Genes: CHKB or CHKA or ETNK1 or ETNK2
   Evidence: PMID 216713, 9370318

32. Phosphoethanolamine phosphohydrolase, EC 3.1.3.75
   ethanolamine-phosphate + H2O → ethanolamine + Pi  (cytosol)
   Genes: PHOSPHO1
   Evidence: PMID 14983068

33. CTP:ethanolamine-phosphate cytidylyltransferase, EC 2.7.7.14
   CTP + ethanolamine-phosphate + H+ → CDP-ethanolamine + PPi  (cytosol)
   Genes: PCYT2
   Evidence: PMID 8385107

34. CDPethanolamine:1,2-diacylglycerol ethanolaminephosphotransferase, EC 2.7.8.1
   1,2-diacylglycerol-LD-PE pool + CDP-ethanolamine → CMP + H+ + PE-LD pool  (cytosol)
   Genes: CEPT1 or SELENOI
   Evidence: PMID 17132865

35. phosphatidylethanolamine phosphatidohydrolase, EC 3.1.4.4
   H2O + PE-LD pool → ethanolamine + H+ + phosphatidate-LD-PE pool  (cytosol)
   Genes: PLD1 or PLD2
   Evidence: PMID 1869526

36. 1,2-diacyl-sn-glycerol 3-phosphate phosphohydrolase, EC 3.1.3.4
   H2O + phosphatidate-LD-PE pool → 1,2-diacylglycerol-LD-PE pool + Pi  (cytosol)
   Genes: PLPP1 or LPIN2 or PLPPR2 or PLPPR4 or PLPPR3 or LPIN3 or LPIN1 or PLPP2 or PLPP5 or PLPP3 or PLPP4
   Evidence: PMID 8403799, 9370313

37. phosphatidylethanolamine 2-acylhydrolase, EC 3.1.1.4
   H2O + PE-LD pool → 1-acyl-PE pool + H+ + fatty acid pool  (cytosol)
   Genes: PLA2G10 or PLA2G3 or PLA2G4C or PLA2G4A or PLA2G2D or PLA2G12A or PLA2G5 or PLA2G2F or PLA2G4D or PLB1 or PLA2G4F or PLA2G1B or PLAAT3 or PLA2G6 or PLA2G4E or PLA2G2A or PLA2G2E or PLA2G4B

38. Acyl-CoA:1-acyl-sn-glycero-3-phosphoethanolamine O-acyltransferase, EC 2.3.1.23
   1-acyl-PE pool + acyl-CoA pool → CoA + PE-LD pool  (cytosol)
   Genes: LPCAT2 or LPCAT3 or LPGAT1 or LPCAT1 or LPCAT4

39. S-adenosyl-L-methionine:phosphatidylethanolamine N-methyltransferase, EC 2.1.1.17
   PE-LD pool + SAM → H+ + PE-NME-LD pool + SAH  (cytosol)
   Genes: PEMT

40. S-adenosyl-L-methionine:phosphatidyl-N-methylethanolamine N-methyltransferase, EC 2.1.1.17
   PE-NME-LD pool + SAM → H+ + PPE-NME2-LD pool + SAH  (cytosol)
   Genes: PEMT
   Evidence: PMID 12431977

41. S-adenosyl-L-methionine:phosphatidyl-N-dimethylethanolamine N-methyltransferase, EC 2.1.1.17
   PPE-NME2-LD pool + SAM → H+ + PC-LD pool + SAH  (cytosol)
   Genes: PEMT
   Evidence: PMID 12431977

42. phosphatidylcholine phosphatidohydrolase, EC 3.1.4.4
   H2O + PC-LD pool → choline + H+ + phosphatidate-LD-PC pool  (cytosol)
   Genes: PLD1 or PLD2 or PLD6
   Evidence: PMID 10425394, 10818442, 1869526

43. phosphatidylcholine 2-acylhydrolase, EC 3.1.1.4
   H2O + PC-LD pool → 2-lysolecithin pool + H+ + fatty acid pool  (cytosol)
   Genes: PLA2G10 or PLA2G3 or PLA2G4C or PLA2G4A or PLA2G2D or PLA2G12A or PLA2G5 or PLA2G2F or PLA2G4D or PLB1 or PLA2G4F or PLA2G1B or PLAAT3 or PLA2G6 or PLA2G4E or PLA2G2A or PLA2G2E or PLA2G4B
   Evidence: PMID 11275266, 14744027, 7356635

44. Acyl-CoA:1-acyl-sn-glycero-3-phosphocholine O-acyltransferase, EC 2.3.1.23
   2-lysolecithin pool + acyl-CoA pool → CoA + PC-LD pool  (cytosol)
   Genes: LPCAT2 or LPCAT3 or LPCAT1 or LPCAT4

45. Phosphatidylcholine:sterol O-acyltransferase, EC 2.3.1.43
   cholesterol + PC-LD pool → 2-lysolecithin pool + cholesterol-ester pool  (cytosol)
   Genes: LCAT
   Evidence: PMID 4335615, 4340992, 9829992

46. 1-Acyl-sn-glycero-3-phosphocholine acylhydrolase, EC 3.1.1.5
   2-lysolecithin pool + H2O → H+ + sn-glycerol-3-PC + fatty acid pool  (cytosol)
   Genes: LYPLA2 or PNPLA6 or PLA2G15 or PLA2G4A or LYPLA1 or PNPLA7 or PNPLA8 or PLB1 or ASPG or CLCF1

47. sn-Glycero-3-phosphocholine glycerophosphohydrolase, EC 3.1.4.2
   H2O + sn-glycerol-3-PC → choline + H+ + sn-glycerol-3-phosphate  (cytosol)
   Genes: GPCPD1

48. sn-Glycero-3-phosphocholine cholinephosphohydrolase, EC 3.1.4.38
   H2O + sn-glycerol-3-PC → glycerol + H+ + phosphocholine  (cytosol)
   Genes: ENPP6

49. ATP:glycerol 3-phosphotransferase, EC 2.7.1.30
   ATP + glycerol → ADP + H+ + sn-glycerol-3-phosphate  (cytosol)
   Genes: GK5 or GK2 or GK or GK3
   Evidence: PMID 15845384, 6316940

50. Glycerophosphocholine Phosphodiesterase, EC 3.1.4.2
   H2O + sn-glycerol-3-PC → choline + H+ + Glycerol 2-Phosphate  (cytosol)
   Genes: GPCPD1
   Evidence: PMID 182119, 3829393

51. alkyl-glycerone-3-phosphate reduction
   alkyl-glycerone-3-phosphate + 2 H+ + NADPH + fatty acid pool → 2-acyl-1-alkyl-sn-glycero-3-phosphate + H2O + NADP+  (cytosol)

52. 1-Acyl-sn-glycero-3-phosphoethanolamine aldehydohydrolase, EC 3.1.1.5
   1-acyl-PE pool + H2O → H+ + sn-glycerol-3-PE + fatty acid pool  (cytosol)
   Genes: LYPLA2 or PNPLA6 or PLA2G15 or PLA2G4A or LYPLA1 or PNPLA7 or PNPLA8 or PLB1 or ASPG or CLCF1

53. sn-Glycero-3-phosphoethanolamine glycerophosphohydrolase, EC 3.1.4.2
   H2O + sn-glycerol-3-PE → ethanolamine + H+ + sn-glycerol-3-phosphate  (cytosol)
   Genes: GPCPD1

54. CDPethanolamine:1,2-diacylglycerol ethanolaminephosphotransferase, EC 2.7.8.1
   1,2-diacylglycerol-LD-PS pool + CDP-ethanolamine → CMP + H+ + PE-PS-LD pool  (cytosol)
   Genes: CEPT1 or SELENOI
   Evidence: PMID 17132865

55. Phsophatidyl-L-serine carboxy-lyase, EC 4.1.1.65
   CO2 + PE-PS-LD pool → H+ + PS-LD pool  (cytosol)
   Genes: PISD
   Evidence: PMID 15052332, 6859873, 9211308

56. phospholipase D (PS-LD pool), EC 3.1.4.4
   H2O + PS-LD pool → H+ + phosphatidate-LD-PS pool + serine  (cytosol)
   Genes: PLD1 or PLD2
   Evidence: PMID 11182251

57. 1,2-diacyl-sn-glycerol 3-phosphate phosphohydrolase, EC 3.1.3.4
   H2O + phosphatidate-LD-PS pool → 1,2-diacylglycerol-LD-PS pool + Pi  (cytosol)
   Genes: PLPP1 or LPIN2 or PLPPR2 or PLPPR4 or PLPPR3 or LPIN3 or LPIN1 or PLPP2 or PLPP5 or PLPP3 or PLPP4
   Evidence: PMID 8403799, 9370313

58. S-Adenosyl-L-methionine:ethanolamine-phosphate N-methyltransferase, EC 2.1.1.103
   ethanolamine-phosphate + SAM → H+ + N-methylethanolamine-phosphate + SAH  (cytosol)
   Genes: CYP27A1
   Evidence: PMID 2403362

59. S-Adenosyl-L-methionine:methylethanolamine phosphate N-methyltransferase, EC 2.1.1.103
   N-methylethanolamine-phosphate + SAM → 2 H+ + phosphodimethylethanolamine + SAH  (cytosol)
   Evidence: PMID 2403362

60. S-Adenosyl-L-methionine:phosphodimethylethanolamine N-methyltransferase, EC 2.1.1.103
   phosphodimethylethanolamine + SAM → phosphocholine + SAH  (cytosol)
   Evidence: PMID 2403362

61. acyl-CoA:1-acyl-sn-glycerol-3-phosphate 2-O-acyltransferase, EC 2.3.1.51
   1-acylglycerol-3P pool + acyl-CoA pool → CoA + phosphatidate-LD-PE pool  (cytosol)
   Genes: ABHD5 or AGPAT4 or MBOAT2 or AGPAT5 or AGPAT3 or AGPAT2 or MBOAT1 or LCLAT1 or AGPAT1
   Evidence: PMID 16620771

62. acyl-CoA:1-acyl-sn-glycerol-3-phosphate 2-O-acyltransferase, EC 2.3.1.51
   1-acylglycerol-3P pool + acyl-CoA pool → CoA + phosphatidate-LD-PS pool  (cytosol)
   Genes: ABHD5 or AGPAT4 or MBOAT2 or AGPAT5 or AGPAT3 or AGPAT2 or MBOAT1 or LCLAT1 or AGPAT1
   Evidence: PMID 16620771

63. acyl-CoA:1-acyl-sn-glycerol-3-phosphate 2-O-acyltransferase, EC 2.3.1.51
   1-acylglycerol-3P pool + acyl-CoA pool → CoA + phosphatidate-LD-PI pool  (cytosol)
   Genes: ABHD5 or AGPAT4 or MBOAT2 or AGPAT5 or AGPAT3 or AGPAT2 or MBOAT1 or LCLAT1 or AGPAT1
   Evidence: PMID 16620771

64. Phosphatidate Cytidylyltransferase, EC 2.7.7.41
   CTP + H+ + phosphatidate-LD-PI pool → CDP-diacylglycerol-LD-PI pool + PPi  (cytosol)
   Genes: CDS2 or CDS1
   Evidence: PMID 1330695, 9370329

65. CDP-diacylglycerol:myo-inositol 3-phosphatidyltransferase, EC 2.7.8.11
   CDP-diacylglycerol-LD-PI pool + inositol → CMP + H+ + PI pool  (cytosol)
   Genes: CDIPT
   Evidence: PMID 9370331

66. 1,2-diacyl-sn-glycerol 3-phosphate phosphohydrolase, EC 3.1.3.4
   H2O + phosphatidate-LD-PI pool → 1,2-diacylglycerol-LD-PI pool + Pi  (cytosol)
   Genes: PLPP1 or LPIN2 or PLPPR2 or PLPPR4 or PLPPR3 or LPIN3 or LPIN1 or PLPP2 or PLPP5 or PLPP3 or PLPP4
   Evidence: PMID 8403799, 9370313

67. acyl-CoA:1-acyl-sn-glycerol-3-phosphate 2-O-acyltransferase, EC 2.3.1.51
   1-acylglycerol-3P pool + acyl-CoA pool → CoA + phosphatidate-LD-SM pool  (cytosol)
   Genes: ABHD5 or AGPAT4 or MBOAT2 or AGPAT5 or AGPAT3 or AGPAT2 or MBOAT1 or LCLAT1 or AGPAT1
   Evidence: PMID 16620771

68. 1,2-diacyl-sn-glycerol 3-phosphate phosphohydrolase, EC 3.1.3.4
   H2O + phosphatidate-LD-SM pool → 1,2-diacylglycerol-LD-SM pool + Pi  (cytosol)
   Genes: PLPP1 or LPIN2 or PLPPR2 or PLPPR4 or PLPPR3 or LPIN3 or LPIN1 or PLPP2 or PLPP5 or PLPP3 or PLPP4
   Evidence: PMID 8403799, 9370313

69. acyl-CoA:1-acyl-sn-glycerol-3-phosphate 2-O-acyltransferase, EC 2.3.1.51
   1-acylglycerol-3P-bile-PC pool + acyl-CoA-bile-PC pool → CoA + phosphatidate-bile-PC pool  (cytosol)
   Genes: ABHD5 or AGPAT4 or MBOAT2 or AGPAT5 or AGPAT3 or AGPAT2 or MBOAT1 or LCLAT1 or AGPAT1
   Evidence: PMID 16620771

70. 1,2-diacyl-sn-glycerol 3-phosphate phosphohydrolase, EC 3.1.3.4
   H2O + phosphatidate-bile-PC pool → 1,2-diacylglycerol-bile-PC pool + Pi  (cytosol)
   Genes: PLPP1 or LPIN2 or PLPPR2 or PLPPR4 or PLPPR3 or LPIN3 or LPIN1 or PLPP2 or PLPP5 or PLPP3 or PLPP4
   Evidence: PMID 15258914, 17463059

71. CDP-diacylglycerol:myo-inositol 3-phosphatidyltransferase, EC 2.7.8.11
   CDP-diacylglycerol-LD-PI pool + inositol → CMP + H+ + PI pool  (endoplasmic reticulum)
   Genes: CDIPT
   Evidence: PMID 9370331

72. Phosphatidylethanolamine N-Methyltransferase, EC 2.1.1.17
   PE-LD pool + 3 SAM → 3 H+ + PC-LD pool + 3 SAH  (endoplasmic reticulum)
   Genes: PEMT
   Evidence: PMID 9989271

73. phosphatidylcholine phosphatidohydrolase, EC 3.1.4.4
   H2O + PC-LD pool → choline + H+ + phosphatidate-LD-PC pool  (endoplasmic reticulum)
   Genes: PLD1 or PLD2

74. Phosphatidylserine Decarboxylase, EC 4.1.1.65
   H+ + PS-LD pool → CO2 + PE-LD pool  (mitochondria)
   Genes: PISD
   Evidence: PMID 15052331, 9370338

75. Phosphatidylethanolamine N-Methyltransferase, EC 2.1.1.17
   PE-LD pool + 3 SAM → 3 H+ + PC-LD pool + 3 SAH  (mitochondria)
   Genes: PEMT
   Evidence: PMID 9989271

76. Choline Phosphatase, EC 3.1.4.4
   H2O + PC-LD pool → choline + H+ + phosphatidate-LD-PC pool  (mitochondria)
   Genes: PLD1
   Evidence: PMID 11481335, 8530346

77. Phosphatidylethanolamine N-Methyltransferase, EC 2.1.1.17
   SAM + Phosphatidyl-N-Methylethanolamine → 2 H+ + SAH + Phosphatidyl-N-Dimethylethanolamine  (mitochondria)
   Genes: PEMT
   Evidence: PMID 12431977

78. Phosphatidylethanolamine N-Methyltransferase, EC 2.1.1.17
   SAM + Phosphatidyl-N-Dimethylethanolamine → PC-LD pool + SAH  (mitochondria)
   Genes: PEMT
   Evidence: PMID 12431977

79. Phosphatidylethanolamine N-Methyltransferase, EC 2.1.1.17
   SAM + Phosphatidyl-N-Methylethanolamine → 2 H+ + SAH + Phosphatidyl-N-Dimethylethanolamine  (endoplasmic reticulum)
   Genes: PEMT
   Evidence: PMID 12431977

80. Phosphatidylethanolamine N-Methyltransferase, EC 2.1.1.17
   SAM + Phosphatidyl-N-Dimethylethanolamine → PC-LD pool + SAH  (endoplasmic reticulum)
   Genes: PEMT
   Evidence: PMID 12431977

81. Alcohol Dehydrogenase (NADP+), EC 1.1.1.2
   H+ + NADPH + 1-Acylglycerone 3-Phosphate → NADP+ + lysophosphatidic acid  (cytosol)
   Genes: AKR1A1
   Evidence: PMID 7669785

82. Alcohol Dehydrogenase (NADP+), EC 1.1.1.2
   alkyl-glycerone-3-phosphate + H+ + NADPH → NADP+ + 1-Alkyl-Sn-Glycerol 3-Phosphate  (cytosol)
   Genes: AKR1A1
   Evidence: PMID 3615425

83. 1-Alkyl-Sn-Glycerol 3-Phosphate acetylation
   acetyl-CoA + 1-Alkyl-Sn-Glycerol 3-Phosphate ⇌ CoA + 1-Alkyl-2-Acetyl-Sn-Glycerol 3-Phosphate  (cytosol)

84. Alkylacetylglycerophosphatase, EC 3.1.3.59
   H2O + 1-Alkyl-2-Acetyl-Sn-Glycerol 3-Phosphate ⇌ 1-alkyl-2-acetyl-sn-glycerol + Pi  (cytosol)
   Evidence: PMID 8786821

85. Phospholipase D, EC 3.1.4.4
   H2O + PS-LD pool → H+ + phosphatidate-LD-PS pool + serine  (Golgi apparatus)
   Genes: PLD1
   Evidence: PMID 11182251

86. Phospholipase D, EC 3.1.4.4
   H2O + PS-LD pool → H+ + phosphatidate-LD-PS pool + serine  (endoplasmic reticulum)
   Genes: PLD1
   Evidence: PMID 11182251

87. aldo-keto reductase (1-acylglycerol-3P pool), EC 1.1.1.2
   NADP+ + 1-acylglycerol-3P pool ⇌ acylglycerone-phosphate + H+ + NADPH  (cytosol)
   Genes: AKR1A1
   Evidence: PMID 7669785

88. alkylglycerone phosphate synthase (acylglycerone-phosphate), EC 2.5.1.26
   acylglycerone-phosphate + Hydroxy Alkyl Chain → alkyl-glycerone-3-phosphate + H+ + fatty acid pool  (peroxisome)
   Genes: AGPS

89. plasmanylethanolamine desaturase, EC 1.14.19.77
   1-alkyl-2-acylglycerophosphoethanolamine + H+ + NADPH + O2 → 2 H2O + NADP+ + O-1-alk-1-enyl-2-acyl-sn-glycero-3-phosphoethanolamine  (cytosol)

90. 1-Alkyl-2-acetyl-sn-glycero-3-phosphocholine acetohydrolase, EC 3.1.1.47
   2-acetyl-1-alkyl-sn-glycero-3-phosphocholine + H2O → 1-organyl-2-lyso-sn-glycero-3-phosphocholine + acetate + H+  (extracellular)
   Genes: PLA2G7

91. ATP:glycerone phosphotransferase, EC 2.7.1.29
   ATP + glycerone → ADP + DHAP + H+  (extracellular)
   Genes: TKFC

92. Acetyl-CoA:choline O-acetyltransferase, EC 2.3.1.6
   acetylcholine + CoA ⇌ acetyl-CoA + choline  (nucleus)
   Genes: CHAT

93. Acetylcholine aectylhydrolase, EC 3.1.1.7, 3.1.1.8
   acetylcholine + H2O → acetate + choline + H+  (extracellular)
   Genes: ACHE or BCHE

94. 1-Alkyl-2-acetyl-sn-glycero-3-phosphocholine acetohydrolase, EC 3.1.1.47
   2-acetyl-1-alkyl-sn-glycero-3-phosphocholine + H2O → 1-alkyl-2-lysoglycerol-3-phosphocholine + acetate + H+  (extracellular)
   Genes: PLA2G7

95. 1-radyl-2-acyl-sn-glycero-3-phosphocholine hydrolysis
   1-radyl-2-acyl-sn-glycero-3-phosphocholine + H2O → 1-alkyl-2-lysoglycerol-3-phosphocholine + H+ + fatty acid pool  (cytosol)

96. unspecific monooxygenase (1-alkyl-2-lysoglycerol-3-phosphocholine), EC 1.14.14.1
   1-alkyl-2-lysoglycerol-3-phosphocholine + H2O → choline + H+ + 1-Alkyl-Sn-Glycerol 3-Phosphate  (cytosol)

97. Acetyl-CoA:1-alkyl-sn-glycero-3-phosphocholine 2-O-acetyltransferase, EC 2.3.1.67
   1-alkyl-2-lysoglycerol-3-phosphocholine + acetyl-CoA → 2-acetyl-1-alkyl-sn-glycero-3-phosphocholine + CoA  (cytosol)
   Genes: LPCAT2 or LPCAT1 or LPCAT4

98. 1-Alkyl-2-acetyl-sn-glycero-3-phosphocholine acetohydrolase, EC 3.1.1.47
   2-acetyl-1-alkyl-sn-glycero-3-phosphocholine + H2O → 1-organyl-2-lyso-sn-glycero-3-phosphocholine + acetate + H+  (cytosol)
   Genes: PAFAH1B1 or PAFAH1B3 or PAFAH2 or ASPG or PAFAH1B2

99. Acetyl-CoA:1-alkyl-sn-glycero-3-phosphocholine 2-O-acetyltransferase, EC 2.3.1.67
   1-organyl-2-lyso-sn-glycero-3-phosphocholine + acetyl-CoA → 2-acetyl-1-alkyl-sn-glycero-3-phosphocholine + CoA  (cytosol)
   Genes: LPCAT2 or LPCAT1

100. 1-Alkyl-2-acetyl-sn-glycero-3-phosphocholine acetohydrolase, EC 3.1.1.47
   2-acetyl-1-alkyl-sn-glycero-3-phosphocholine + H2O → 1-alkyl-2-lysoglycerol-3-phosphocholine + acetate + H+  (cytosol)
   Genes: PAFAH1B1 or PAFAH1B3 or PAFAH2 or ASPG or PAFAH1B2

101. phosphatidylcholine phosphatidohydrolase, EC 3.1.4.4
   H2O + PC-LD pool → choline + H+ + phosphatidate-LD-PC pool  (Golgi apparatus)
   Genes: PLD1 or PLD2

102. Secretion of VLDL
   Very Low Density Lipoprotein [cytosol] → Very Low Density Lipoprotein [extracellular]
   Evidence: PMID 12624568
   Note: ISBN:9781904798323;ISBN:9781282335806

103. Secretion of Chylomicron
   Chylomicron Lipoprotein [cytosol] → Chylomicron Lipoprotein [extracellular]
   Evidence: PMID 12624568
   Note: ISBN:9781904798323;ISBN:9781282335806

Subsystem: Glycerophospholipid metabolism